Nucleotide metabolism - Levilactobacillus koreensis
KEGG pathway lko01232
Organism: Levilactobacillus koreensis (Prokaryotes > Bacteria > Bacilli > Levilactobacillus)
Derived from the reference map by orthology, which does not show that the pathway is active here.
Class: Pathway map

## Deoxyribonucleotide biosynthesis, ADP/GDP/CDP/UDP => dATP/dGTP/dCTP/dUTP (module M00053, complete in this genome)
Step 1: ADP => dADP. dADP + Thioredoxin disulfide + H2O <=> Thioredoxin + ADP (R02017, EC 1.17.4.1). Catalysed by ribonucleoside-diphosphate reductase alpha chain: ABN16_01820; ribonucleoside-diphosphate reductase beta chain: ABN16_01825.
Step 2: dADP <=> dATP. ATP + dADP <=> ADP + dATP (R01137, EC 2.7.4.6). Catalysed by nucleoside-diphosphate kinase: ABN16_11775.
Step 3: New starting compound: GDP => dGDP. dGDP + Thioredoxin disulfide + H2O <=> GDP + Thioredoxin (R02019, EC 1.17.4.1). Catalysed by ribonucleoside-diphosphate reductase alpha chain: ABN16_01820; ribonucleoside-diphosphate reductase beta chain: ABN16_01825.
Step 4: dGDP <=> dGTP. ATP + dGDP <=> ADP + dGTP (R01857, EC 2.7.4.6). Catalysed by nucleoside-diphosphate kinase: ABN16_11775.
Step 5: New starting compound: CDP => dCDP. dCDP + Thioredoxin disulfide + H2O <=> Thioredoxin + CDP (R02024, EC 1.17.4.1). Catalysed by ribonucleoside-diphosphate reductase alpha chain: ABN16_01820; ribonucleoside-diphosphate reductase beta chain: ABN16_01825.
Step 6: dCDP <=> dCTP. ATP + dCDP <=> ADP + dCTP (R02326, EC 2.7.4.6). Catalysed by nucleoside-diphosphate kinase: ABN16_11775.
Step 7: New starting compound: UDP <=> dUDP. dUDP + Thioredoxin disulfide + H2O <=> Thioredoxin + UDP (R02018, EC 1.17.4.1). Catalysed by ribonucleoside-diphosphate reductase alpha chain: ABN16_01820; ribonucleoside-diphosphate reductase beta chain: ABN16_01825.
Step 8: dUDP <=> dUTP. ATP + dUDP <=> ADP + dUTP (R02331, EC 2.7.4.6). Catalysed by nucleoside-diphosphate kinase: ABN16_11775.

## Pyrimidine deoxyribonucleotide biosynthesis, UDP => dTTP (module M00938, complete in this genome)
Step 1: UDP <=> dUDP. Reaction R02018 (ABN16_01820, ABN16_01825), as in step 7 of module M00053.
Step 2: dUDP <=> dUTP. Reaction R02331 (ABN16_11775), as in step 8 of module M00053.
Step 3: dUTP => dUMP. dUTP + H2O <=> dUMP + Diphosphate (R02100, EC 3.6.1.23). Catalysed by dUTP diphosphatase: ABN16_01920.
Step 4: dUMP => dTMP. dUMP + 5,10-Methylenetetrahydrofolate <=> Dihydrofolate + dTMP (R02101, EC 2.1.1.45). Catalysed by thymidylate synthase: ABN16_12395.
Step 5: dTMP => dTDP. ATP + dTMP <=> ADP + dTDP (R02094, EC 2.7.4.9). Catalysed by dTMP kinase: ABN16_01780.
Step 6: dTDP <=> dTTP. ATP + dTDP <=> ADP + dTTP (R02093, EC 2.7.4.6). Catalysed by nucleoside-diphosphate kinase: ABN16_11775.

## Guanine ribonucleotide biosynthesis, IMP => GDP,GTP (module M00050, complete in this genome)
Step 1: IMP => Xanthosine 5'-phosphate. IMP + NAD+ + H2O <=> Xanthosine 5'-phosphate + NADH + H+ (R01130, EC 1.1.1.205). Catalysed by IMP dehydrogenase: ABN16_03550.
Step 2: Xanthosine 5'-phosphate => GMP. ATP + Xanthosine 5'-phosphate + Ammonia <=> AMP + Diphosphate + GMP (R01230, EC 6.3.5.2). Catalysed by GMP synthase (glutamine-hydrolysing): ABN16_09335. Alternatively: ATP + Xanthosine 5'-phosphate + L-Glutamine + H2O <=> AMP + Diphosphate + GMP + L-Glutamate (R01231, EC 6.3.5.2). Catalysed by GMP synthase (glutamine-hydrolysing): ABN16_09335.
Step 3: GMP <=> GDP. ATP + GMP <=> ADP + GDP (R00332, EC 2.7.4.8). Catalysed by guanylate kinase: ABN16_09240, ABN16_13360.
Step 4: GDP <=> GTP. ATP + GDP <=> ADP + GTP (R00330, EC 2.7.4.6). Catalysed by nucleoside-diphosphate kinase: ABN16_11775.

## Pyrimidine ribonucleotide biosynthesis, UMP => UDP/UTP,CDP/CTP (module M00052, complete in this genome)
Step 1: UMP <=> UDP. ATP + UMP <=> ADP + UDP (R00158, EC 2.7.4.22). Catalysed by uridylate kinase: pyrH (ABN16_11890).
Step 2: UDP <=> UTP. ATP + UDP <=> ADP + UTP (R00156, EC 2.7.4.6). Catalysed by nucleoside-diphosphate kinase: ABN16_11775.
Step 3: UTP => CTP. ATP + UTP + Ammonia <=> ADP + Orthophosphate + CTP (R00571, EC 6.3.4.2). Catalysed by CTP synthase: ABN16_02390. Alternatively: ATP + UTP + L-Glutamine + H2O <=> ADP + Orthophosphate + CTP + L-Glutamate (R00573, EC 6.3.4.2). Catalysed by CTP synthase: ABN16_02390.
Step 4: CTP <=> CDP. ATP + CDP <=> ADP + CTP (R00570, EC 2.7.4.6). Catalysed by nucleoside-diphosphate kinase: ABN16_11775.

## Adenine ribonucleotide biosynthesis, IMP => ADP,ATP (module M00049, complete in this genome)
Step 1: IMP => N6-(1,2-Dicarboxyethyl)-AMP. GTP + IMP + L-Aspartate <=> GDP + Orthophosphate + N6-(1,2-Dicarboxyethyl)-AMP (R01135, EC 6.3.4.4). Catalysed by adenylosuccinate synthase: ABN16_06950.
Step 2: N6-(1,2-Dicarboxyethyl)-AMP => AMP. N6-(1,2-Dicarboxyethyl)-AMP <=> Fumarate + AMP (R01083, EC 4.3.2.2). Catalysed by adenylosuccinate lyase: ABN16_06955.
Step 3: AMP <=> ADP. ATP + AMP <=> 2 ADP (R00127, EC 2.7.4.3). Catalysed by adenylate kinase: ABN16_09980.
Step 4: ADP <=> ATP. ATP + NDP <=> ADP + Nucleoside triphosphate (R00331, EC 2.7.4.6). Catalysed by nucleoside-diphosphate kinase: ABN16_11775.

## Adenine ribonucleotide degradation, AMP => Urate (module M00958, partly present)
Step 1: AMP => IMP. Reaction R00181. No gene is listed for this step.
Step 2: IMP => Inosine. IMP + H2O <=> Inosine + Orthophosphate (R01126, EC 3.1.3.5). Catalysed by 5'-nucleotidase: ABN16_03120, ABN16_07095.
Step 3: From the substrate of step 1: AMP => Adenosine. AMP + H2O <=> Adenosine + Orthophosphate (R00183, EC 3.1.3.5). Catalysed by 5'-nucleotidase: ABN16_03120, ABN16_07095.
Step 4: Adenosine => Inosine. Adenosine + H2O <=> Inosine + Ammonia (R01560, EC 3.5.4.4). Catalysed by adenosine deaminase: ABN16_07235.
Step 5: Inosine <=> Hypoxanthine. Inosine + Orthophosphate <=> Hypoxanthine + alpha-D-Ribose 1-phosphate (R01863, EC 2.4.2.1). Catalysed by purine-nucleoside phosphorylase: ABN16_10580.
Step 6: Hypoxanthine => Xanthine. Reaction R01768 or R01769. No gene is listed for this step.
Step 7: Xanthine => Urate. Reaction R02103 or R02107. No gene is listed for this step.

## Guanine ribonucleotide degradation, GMP => Urate (module M00959, partly present)
Step 1: GMP => Guanosine. GMP + H2O <=> Guanosine + Orthophosphate (R01227, EC 3.1.3.5). Catalysed by 5'-nucleotidase: ABN16_03120, ABN16_07095.
Step 2: Guanosine <=> Guanine. Guanosine + Orthophosphate <=> Guanine + alpha-D-Ribose 1-phosphate (R02147, EC 2.4.2.1). Catalysed by purine-nucleoside phosphorylase: ABN16_10580.
Step 3: Guanine => Xanthine. Reaction R01676. No gene is listed for this step.
Step 4: Xanthine => Urate. Reaction R02103 or R02107. No gene is listed for this step.

## Further reactions
- Adenine <=> AMP. AMP + Diphosphate <=> Adenine + 5-Phospho-alpha-D-ribose 1-diphosphate (R00190, EC 2.4.2.7). Catalysed by adenine phosphoribosyltransferase: ABN16_04385, ABN16_11705.
- Hypoxanthine => IMP. IMP + Diphosphate <=> Hypoxanthine + 5-Phospho-alpha-D-ribose 1-diphosphate (R01132, EC 2.4.2.8). Catalysed by hypoxanthine phosphoribosyltransferase: ABN16_02165.
- GMP => IMP. IMP + Ammonia + NADP+ <=> GMP + NADPH + H+ (R01134, EC 1.7.1.7). Catalysed by GMP reductase: ABN16_06945.
- dGMP => Deoxyguanosine. dGMP + H2O <=> Deoxyguanosine + Orthophosphate (R01968, EC 3.1.3.5). Catalysed by 5'-nucleotidase: ABN16_03120, ABN16_07095.
- Deoxyguanosine <=> Guanine. Deoxyguanosine + Orthophosphate <=> Guanine + 2-Deoxy-D-ribose 1-phosphate (R01969, EC 2.4.2.1). Catalysed by purine-nucleoside phosphorylase: ABN16_10580.
- Guanine => GMP. GMP + Diphosphate <=> Guanine + 5-Phospho-alpha-D-ribose 1-diphosphate (R01229, EC 2.4.2.22, 2.4.2.8). Catalysed by hypoxanthine phosphoribosyltransferase: ABN16_02165; xanthine phosphoribosyltransferase: ABN16_10375.
- dGMP <=> dGDP. ATP + dGMP <=> ADP + dGDP (R02090, EC 2.7.4.8). Catalysed by guanylate kinase: ABN16_09240, ABN16_13360.
- Cytosine => Uracil. Cytosine + H2O <=> Uracil + Ammonia (R00974, EC 3.5.4.1). Catalysed by cytosine/creatinine deaminase: ABN16_08505.
- Uracil => UMP. UMP + Diphosphate <=> Uracil + 5-Phospho-alpha-D-ribose 1-diphosphate (R00966, EC 2.4.2.9). Catalysed by uracil phosphoribosyltransferase: ABN16_00970; pyrimidine operon attenuation protein / uracil phosphoribosyltransferase: ABN16_12780.
- UMP => Uridine. UMP + H2O <=> Uridine + Orthophosphate (R00963, EC 3.1.3.5). Catalysed by 5'-nucleotidase: ABN16_03120, ABN16_07095.
- Uridine => UMP. ATP + Uridine <=> ADP + UMP (R00964, EC 2.7.1.48). Catalysed by uridine kinase: ABN16_13540.
- Uridine => UMP. GTP + Uridine <=> GDP + UMP (R00968, EC 2.7.1.48). Catalysed by uridine kinase: ABN16_13540.
- Uridine => Uracil. Uridine + H2O <=> Uracil + D-Ribose (R01080, EC 3.2.2.3, 3.2.2.8). Catalysed by pyrimidine-specific ribonucleoside hydrolase: ABN16_04125.
- Uridine <=> Uracil. Uridine + Orthophosphate <=> Uracil + alpha-D-Ribose 1-phosphate (R01876, EC 2.4.2.2). Catalysed by pyrimidine-nucleoside phosphorylase: deoA (ABN16_10590).
- CMP => Cytidine. CMP + H2O <=> Cytidine + Orthophosphate (R00511, EC 3.1.3.5). Catalysed by 5'-nucleotidase: ABN16_03120, ABN16_07095.
- Cytidine => CMP. ATP + Cytidine <=> ADP + CMP (R00513, EC 2.7.1.48). Catalysed by uridine kinase: ABN16_13540.
- CMP <=> CDP. ATP + CMP <=> ADP + CDP (R00512, EC 2.7.4.25). Catalysed by CMP/dCMP kinase: ABN16_12355.
- Cytidine => CMP. GTP + Cytidine <=> GDP + CMP (R00517, EC 2.7.1.48). Catalysed by uridine kinase: ABN16_13540.
- Cytidine => Uridine. Cytidine + H2O <=> Uridine + Ammonia (R01878, EC 3.5.4.5). Catalysed by cytidine deaminase: ABN16_07290, ABN16_12220.
- Cytidine => Cytosine. Cytidine + H2O <=> Cytosine + D-Ribose (R02137, EC 3.2.2.8). Catalysed by pyrimidine-specific ribonucleoside hydrolase: ABN16_04125.
- Cytidine <=> Cytosine. Cytidine + Orthophosphate <=> Cytosine + alpha-D-Ribose 1-phosphate (R02296, EC 2.4.2.2). Catalysed by pyrimidine-nucleoside phosphorylase: deoA.
- dCMP => dUMP. dCMP + H2O <=> dUMP + Ammonia (R01663, EC 3.5.4.12). Catalysed by dCMP deaminase: ABN16_11600.
- dUMP => dUDP. ATP + dUMP <=> ADP + dUDP (R02098, EC 2.7.4.9). Catalysed by dTMP kinase: ABN16_01780.
- dUMP => Deoxyuridine. dUMP + H2O <=> Deoxyuridine + Orthophosphate (R02102, EC 3.1.3.5). Catalysed by 5'-nucleotidase: ABN16_03120, ABN16_07095.
- Deoxyuridine => dUMP. ATP + Deoxyuridine <=> ADP + dUMP (R02099, EC 2.7.1.21). Catalysed by thymidine kinase: ABN16_01000.
- dCMP => Deoxycytidine. dCMP + H2O <=> Deoxycytidine + Orthophosphate (R01664, EC 3.1.3.5). Catalysed by 5'-nucleotidase: ABN16_03120, ABN16_07095.
- dCMP <=> dCDP. ATP + dCMP <=> ADP + dCDP (R01665, EC 2.7.4.25). Catalysed by CMP/dCMP kinase: ABN16_12355.
- Deoxycytidine => Deoxyuridine. Deoxycytidine + H2O <=> Deoxyuridine + Ammonia (R02485, EC 3.5.4.5). Catalysed by cytidine deaminase: ABN16_07290, ABN16_12220.
- dTMP => Thymidine. dTMP + H2O <=> Thymidine + Orthophosphate (R01569, EC 3.1.3.5). Catalysed by 5'-nucleotidase: ABN16_03120, ABN16_07095.
- Thymidine => dTMP. ATP + Thymidine <=> ADP + dTMP (R01567, EC 2.7.1.21). Catalysed by thymidine kinase: ABN16_01000.
- Thymidine <=> Thymine. Thymidine + Orthophosphate <=> Thymine + 2-Deoxy-D-ribose 1-phosphate (R01570, EC 2.4.2.2). Catalysed by pyrimidine-nucleoside phosphorylase: deoA.
- Adenosine <=> Adenine. Adenosine + Orthophosphate <=> Adenine + alpha-D-Ribose 1-phosphate (R01561, EC 2.4.2.1). Catalysed by purine-nucleoside phosphorylase: ABN16_10580.
- Xanthine => Xanthosine 5'-phosphate. Xanthosine 5'-phosphate + Diphosphate <=> Xanthine + 5-Phospho-alpha-D-ribose 1-diphosphate (R02142, EC 2.4.2.22, 2.4.2.8). Catalysed by hypoxanthine phosphoribosyltransferase: ABN16_02165; xanthine phosphoribosyltransferase: ABN16_10375.
- Xanthosine 5'-phosphate => Xanthosine. Xanthosine 5'-phosphate + H2O <=> Xanthosine + Orthophosphate (R02719, EC 3.1.3.5). Catalysed by 5'-nucleotidase: ABN16_03120, ABN16_07095.
- Xanthosine <=> Xanthine. Xanthosine + Orthophosphate <=> Xanthine + alpha-D-Ribose 1-phosphate (R02297, EC 2.4.2.1). Catalysed by purine-nucleoside phosphorylase: ABN16_10580.
- ATP => dATP. dATP + Thioredoxin disulfide + H2O <=> ATP + Thioredoxin (R02014, EC 1.17.4.2). Catalysed by ribonucleoside-triphosphate reductase (thioredoxin): ABN16_08675.
- GTP => dGTP. dGTP + Thioredoxin disulfide + H2O <=> GTP + Thioredoxin (R02020, EC 1.17.4.2). Catalysed by ribonucleoside-triphosphate reductase (thioredoxin): ABN16_08675.
- UTP => dUTP. dUTP + Thioredoxin disulfide + H2O <=> UTP + Thioredoxin (R02023, EC 1.17.4.2). Catalysed by ribonucleoside-triphosphate reductase (thioredoxin): ABN16_08675.
- CTP => dCTP. dCTP + Thioredoxin disulfide + H2O <=> CTP + Thioredoxin (R02022, EC 1.17.4.2). Catalysed by ribonucleoside-triphosphate reductase (thioredoxin): ABN16_08675.
- XTP => Xanthosine 5'-phosphate. XTP + H2O <=> Xanthosine 5'-phosphate + Diphosphate (R02720, EC 3.6.1.66). Catalysed by XTP/dITP diphosphohydrolase: ABN16_00600.
- dIDP <=> dITP. ATP + dIDP <=> ADP + dITP (R03530, EC 2.7.4.6). Catalysed by nucleoside-diphosphate kinase: ABN16_11775.
- dITP => 2'-Deoxyinosine 5'-phosphate. dITP + H2O <=> 2'-Deoxyinosine 5'-phosphate + Diphosphate (R03531, EC 3.6.1.66). Catalysed by XTP/dITP diphosphohydrolase: ABN16_00600.
- 2'-Deoxyinosine 5'-phosphate => Deoxyinosine. 2'-Deoxyinosine 5'-phosphate + H2O <=> Deoxyinosine + Orthophosphate (R12958, EC 3.1.3.5). Catalysed by 5'-nucleotidase: ABN16_03120, ABN16_07095.
- Deoxyinosine <=> Hypoxanthine. Deoxyinosine + Orthophosphate <=> Hypoxanthine + 2-Deoxy-D-ribose 1-phosphate (R02748, EC 2.4.2.1). Catalysed by purine-nucleoside phosphorylase: ABN16_10580.
- IDP <=> ITP. ATP + IDP <=> ADP + ITP (R00722, EC 2.7.4.6). Catalysed by nucleoside-diphosphate kinase: ABN16_11775.
- dAMP <=> dADP. ATP + dAMP <=> ADP + dADP (R01547, EC 2.7.4.3). Catalysed by adenylate kinase: ABN16_09980.
- dAMP => Deoxyadenosine. dAMP + H2O <=> Deoxyadenosine + Orthophosphate (R02088, EC 3.1.3.5). Catalysed by 5'-nucleotidase: ABN16_03120, ABN16_07095.
- Deoxyadenosine => Deoxyinosine. Deoxyadenosine + H2O <=> Deoxyinosine + Ammonia (R02556, EC 3.5.4.4). Catalysed by adenosine deaminase: ABN16_07235.
- Deoxyadenosine <=> Adenine. Deoxyadenosine + Orthophosphate <=> Adenine + 2-Deoxy-D-ribose 1-phosphate (R02557, EC 2.4.2.1). Catalysed by purine-nucleoside phosphorylase: ABN16_10580.

## Modules complete in this genome
- Adenine ribonucleotide biosynthesis, IMP => ADP,ATP (M00049)
- Guanine ribonucleotide biosynthesis, IMP => GDP,GTP (M00050)
- Pyrimidine ribonucleotide biosynthesis, UMP => UDP/UTP,CDP/CTP (M00052)
- Deoxyribonucleotide biosynthesis, ADP/GDP/CDP/UDP => dATP/dGTP/dCTP/dUTP (M00053)
- Pyrimidine deoxyribonucleotide biosynthesis, UDP => dTTP (M00938)
